Pathway: Microbial metabolism in diverse environments - Ralstonia insidiosa (part 1 of 3)
KEGG pathway rin01120
Organism: Ralstonia insidiosa (Prokaryotes > Bacteria > Betaproteobacteria > Ralstonia)
Derived from the reference map by orthology, which does not show that the pathway is active here.
Class: Pathway map

## Benzoate degradation, benzoate => catechol / methylbenzoate => methylcatechol (module M00551, complete in this genome)
Step 1: Benzoate <=> (1R,6S)-1,6-Dihydroxycyclohexa-2,4-diene-1-carboxylate. Benzoate + NADH + H+ + Oxygen <=> (1R,6S)-1,6-Dihydroxycyclohexa-2,4-diene-1-carboxylate + NAD+ (R05621, EC 1.14.12.10). Catalysed by benzoate/toluate 1,2-dioxygenase subunit alpha: ACS15_1757; benzoate/toluate 1,2-dioxygenase subunit beta: benB (ACS15_1756); benzoate/toluate 1,2-dioxygenase reductase component: ACS15_1755.
Step 2: (1R,6S)-1,6-Dihydroxycyclohexa-2,4-diene-1-carboxylate <=> Catechol. (1R,6S)-1,6-Dihydroxycyclohexa-2,4-diene-1-carboxylate + NAD+ <=> Catechol + NADH + CO2 + H+ (R00813, EC 1.3.1.25). Catalysed by dihydroxycyclohexadiene carboxylate dehydrogenase: ACS15_1754.
Step 3: New starting compound: Toluate <=> cis-1,2-Dihydroxy-4-methylcyclohexa-3,5-diene-1-carboxylate. Toluate + Oxygen + NADH + H+ <=> cis-1,2-Dihydroxy-4-methylcyclohexa-3,5-diene-1-carboxylate + NAD+ (R05290, EC 1.14.12.-). Catalysed by benzoate/toluate 1,2-dioxygenase subunit alpha: ACS15_1757; benzoate/toluate 1,2-dioxygenase subunit beta: benB; benzoate/toluate 1,2-dioxygenase reductase component: ACS15_1755.
Step 4: cis-1,2-Dihydroxy-4-methylcyclohexa-3,5-diene-1-carboxylate <=> 4-Methylcatechol. cis-1,2-Dihydroxy-4-methylcyclohexa-3,5-diene-1-carboxylate + NAD+ <=> 4-Methylcatechol + CO2 + NADH + H+ (R05292, EC 1.3.1.67). Catalysed by dihydroxycyclohexadiene carboxylate dehydrogenase: ACS15_1754.
Step 5: New starting compound: o-Toluate <=> 1,2-Dihydroxy-6-methylcyclohexa-3,5-dienecarboxylate. o-Toluate + Oxygen + NADH + H+ <=> 1,2-Dihydroxy-6-methylcyclohexa-3,5-dienecarboxylate + NAD+ (R05428, EC 1.14.12.-). Catalysed by benzoate/toluate 1,2-dioxygenase subunit alpha: ACS15_1757; benzoate/toluate 1,2-dioxygenase subunit beta: benB; benzoate/toluate 1,2-dioxygenase reductase component: ACS15_1755.
Step 6: 1,2-Dihydroxy-6-methylcyclohexa-3,5-dienecarboxylate <=> 2,3-Dihydroxytoluene. 1,2-Dihydroxy-6-methylcyclohexa-3,5-dienecarboxylate + NAD+ <=> 2,3-Dihydroxytoluene + NADH + CO2 + H+ (R05314, EC 1.3.1.68). Catalysed by dihydroxycyclohexadiene carboxylate dehydrogenase: ACS15_1754.
Step 7: New starting compound: m-Methylbenzoate <=> 1,6-Dihydroxy-5-methylcyclohexa-2,4-dienecarboxylate. m-Methylbenzoate + NADH + Oxygen + H+ <=> 1,6-Dihydroxy-5-methylcyclohexa-2,4-dienecarboxylate + NAD+ (R05665, EC 1.14.12.-). Catalysed by benzoate/toluate 1,2-dioxygenase subunit alpha: ACS15_1757; benzoate/toluate 1,2-dioxygenase subunit beta: benB; benzoate/toluate 1,2-dioxygenase reductase component: ACS15_1755.
Step 8: 1,6-Dihydroxy-5-methylcyclohexa-2,4-dienecarboxylate <=> 2,3-Dihydroxytoluene. 1,6-Dihydroxy-5-methylcyclohexa-2,4-dienecarboxylate + NAD+ <=> 2,3-Dihydroxytoluene + CO2 + NADH + H+ (R05309, EC 1.3.1.-). Catalysed by dihydroxycyclohexadiene carboxylate dehydrogenase: ACS15_1754.

## Methylcitrate cycle (module M00982, complete in this genome)
Step 1: Oxaloacetate + Propanoyl-CoA <=> 2-Methylcitrate. 2-Methylcitrate + CoA <=> Propanoyl-CoA + Oxaloacetate + H2O (R00931, EC 2.3.3.5). Catalysed by 2-methylcitrate synthase: ACS15_5553.
Step 2: 2-Methylcitrate <=> 2-Methyl-trans-aconitate. 2-Methylcitrate <=> 2-Methyl-trans-aconitate + H2O (R11263, EC 4.2.1.117). Catalysed by 2-methylcitrate dehydratase (2-methyl-trans-aconitate forming): acnD (ACS15_5552).
Step 3: 2-Methyl-trans-aconitate <=> (Z)-But-2-ene-1,2,3-tricarboxylate (R11264, EC 5.3.3.-). Catalysed by 2-methylaconitate isomerase: ACS15_5551.
- Alternative to steps 2-3: 2-Methylcitrate <=> (Z)-But-2-ene-1,2,3-tricarboxylate. 2-Methylcitrate <=> (Z)-But-2-ene-1,2,3-tricarboxylate + H2O (R04424, EC 4.2.1.79). Catalysed by 2-methylcitrate dehydratase: prpD (ACS15_1165), ACS15_3730.
Step 4: (Z)-But-2-ene-1,2,3-tricarboxylate <=> (2S,3R)-3-Hydroxybutane-1,2,3-tricarboxylate. (2S,3R)-3-Hydroxybutane-1,2,3-tricarboxylate <=> (Z)-But-2-ene-1,2,3-tricarboxylate + H2O (R04425, EC 4.2.1.99). Catalysed by aconitate hydratase 2 / 2-methylisocitrate dehydratase: acnB (ACS15_1597); aconitate hydratase A / 2-methylisocitrate dehydratase: acnA (ACS15_1164).
Step 5: (2S,3R)-3-Hydroxybutane-1,2,3-tricarboxylate <=> Succinate. (2S,3R)-3-Hydroxybutane-1,2,3-tricarboxylate <=> Pyruvate + Succinate (R00409, EC 4.1.3.30). Catalysed by isocitrate/methylisocitrate lyase: aceA (ACS15_2003), ACS15_3960; methylisocitrate lyase: prpB (ACS15_5554).
Step 6: Succinate <=> Fumarate. Quinone + Succinate <=> Hydroquinone + Fumarate (R02164, EC 1.3.5.1). Catalysed by succinate dehydrogenase flavoprotein subunit: sdhA (ACS15_1174); succinate dehydrogenase iron-sulfur subunit: ACS15_1175; succinate dehydrogenase cytochrome b subunit: sdhC (ACS15_1172); succinate dehydrogenase membrane anchor subunit: sdhD (ACS15_1173).
Step 7: Fumarate <=> (S)-Malate. (S)-Malate <=> Fumarate + H2O (R01082, EC 4.2.1.2). Catalysed by fumarate hydratase, class I: ACS15_1219; fumarate hydratase, class II: fumC (ACS15_4009).
Step 8: (S)-Malate <=> Oxaloacetate. (S)-Malate + NAD+ <=> Oxaloacetate + NADH + H+ (R00342, EC 1.1.1.37). Catalysed by malate dehydrogenase: mdh (ACS15_1169). Alternatively: (S)-Malate + Quinone <=> Oxaloacetate + Hydroquinone (R00361, EC 1.1.5.4). Catalysed by malate dehydrogenase (quinone): mqo (ACS15_5350).

## Pentose phosphate pathway, non-oxidative phase, fructose-6P => ribose-5P (module M00007, complete in this genome)
Step 1: D-Fructose 6-phosphate + D-Glyceraldehyde 3-phosphate <=> D-Erythrose 4-phosphate + D-Xylulose 5-phosphate (R01067, EC 2.2.1.1). Catalysed by transketolase: tkt (ACS15_3032).
Step 2: D-Erythrose 4-phosphate + D-Fructose 6-phosphate <=> Sedoheptulose 7-phosphate + D-Glyceraldehyde 3-phosphate. Sedoheptulose 7-phosphate + D-Glyceraldehyde 3-phosphate <=> D-Erythrose 4-phosphate + D-Fructose 6-phosphate (R08575, EC 2.2.1.2). Catalysed by transaldolase: tal (ACS15_2134).
Step 3: Sedoheptulose 7-phosphate + D-Glyceraldehyde 3-phosphate <=> D-Ribose 5-phosphate + D-Xylulose 5-phosphate (R01641, EC 2.2.1.1). Catalysed by transketolase: tkt.
Step 4: D-Xylulose 5-phosphate <=> D-Ribulose 5-phosphate. D-Ribulose 5-phosphate <=> D-Xylulose 5-phosphate (R01529, EC 5.1.3.1). Catalysed by ribulose-phosphate 3-epimerase: rpe (ACS15_3186).
Step 5: D-Ribulose 5-phosphate <=> D-Ribose 5-phosphate. D-Ribose 5-phosphate <=> D-Ribulose 5-phosphate (R01056, EC 5.3.1.6). Catalysed by ribose 5-phosphate isomerase A: rpiA (ACS15_2133).

## Homoprotocatechuate degradation, homoprotocatechuate => 2-oxohept-3-enedioate (module M00533, complete in this genome)
Step 1: 3,4-Dihydroxyphenylacetate <=> 2-Hydroxy-5-carboxymethylmuconate semialdehyde. 3,4-Dihydroxyphenylacetate + Oxygen <=> 2-Hydroxy-5-carboxymethylmuconate semialdehyde (R03303, EC 1.13.11.15). Catalysed by 3,4-dihydroxyphenylacetate 2,3-dioxygenase: hpaD (ACS15_1522).
Step 2: 2-Hydroxy-5-carboxymethylmuconate semialdehyde <=> 5-Carboxymethyl-2-hydroxymuconate. 2-Hydroxy-5-carboxymethylmuconate semialdehyde + NAD+ + H2O <=> 5-Carboxymethyl-2-hydroxymuconate + NADH + H+ (R04418, EC 1.2.1.60). Catalysed by 5-carboxymethyl-2-hydroxymuconic-semialdehyde dehydrogenase: hpaE (ACS15_1521).
Step 3: 5-Carboxymethyl-2-hydroxymuconate <=> 5-Carboxy-2-oxohept-3-enedioate (R04379, EC 5.3.3.10). Catalysed by 5-carboxymethyl-2-hydroxymuconate isomerase: ACS15_0042, ACS15_1523, ACS15_2661.
Step 4: 5-Carboxy-2-oxohept-3-enedioate <=> 2-Hydroxyhepta-2,4-dienedioate. 5-Carboxy-2-oxohept-3-enedioate <=> 2-Hydroxyhepta-2,4-dienedioate + CO2 (R04380, EC 4.1.1.68). Catalysed by 5-oxopent-3-ene-1,2,5-tricarboxylate decarboxylase / 2-hydroxyhepta-2,4-diene-1,7-dioate isomerase: ACS15_1519, ACS15_1520.
Step 5: 2-Hydroxyhepta-2,4-dienedioate <=> 2-Oxohept-3-enedioate. 2-Oxohept-3-enedioate <=> 2-Hydroxyhepta-2,4-dienedioate (R04134, EC 5.3.3.-). Catalysed by 5-oxopent-3-ene-1,2,5-tricarboxylate decarboxylase / 2-hydroxyhepta-2,4-diene-1,7-dioate isomerase: ACS15_1519, ACS15_1520.

## Entner-Doudoroff pathway, glucose-6P => glyceraldehyde-3P + pyruvate (module M00008, complete in this genome)
Step 1: beta-D-Glucose 6-phosphate <=> D-Glucono-1,5-lactone 6-phosphate. beta-D-Glucose 6-phosphate + NADP+ <=> D-Glucono-1,5-lactone 6-phosphate + NADPH + H+ (R02736, EC 1.1.1.363, 1.1.1.49). Catalysed by glucose-6-phosphate 1-dehydrogenase: zwf (ACS15_5327).
Step 2: D-Glucono-1,5-lactone 6-phosphate <=> 6-Phospho-D-gluconate. D-Glucono-1,5-lactone 6-phosphate + H2O <=> 6-Phospho-D-gluconate (R02035, EC 3.1.1.31). Catalysed by 6-phosphogluconolactonase: pgl (ACS15_5326); 6-phosphogluconolactonase: ACS15_3848.
Step 3: 6-Phospho-D-gluconate <=> 2-Dehydro-3-deoxy-6-phospho-D-gluconate. 6-Phospho-D-gluconate <=> 2-Dehydro-3-deoxy-6-phospho-D-gluconate + H2O (R02036, EC 4.2.1.12). Catalysed by phosphogluconate dehydratase: edd (ACS15_5328).
Step 4: 2-Dehydro-3-deoxy-6-phospho-D-gluconate <=> D-Glyceraldehyde 3-phosphate + Pyruvate (R05605, EC 4.1.2.14). Catalysed by 2-dehydro-3-deoxyphosphogluconate aldolase / (4S)-4-hydroxy-2-oxoglutarate aldolase: eda (ACS15_4116).

## Catechol ortho-cleavage, catechol => 3-oxoadipate (module M00568, complete in this genome)
Step 1: Catechol <=> cis,cis-Muconate. Catechol + Oxygen <=> cis,cis-Muconate (R00817, EC 1.13.11.1). Catalysed by catechol 1,2-dioxygenase: catA (ACS15_1758).
Step 2: cis,cis-Muconate <=> (S)-5-Oxo-2,5-dihydrofuran-2-acetate (R06989, EC 5.5.1.1). Catalysed by muconate cycloisomerase: ACS15_1760.
Step 3: (S)-5-Oxo-2,5-dihydrofuran-2-acetate <=> 2-Oxo-2,3-dihydrofuran-5-acetate (R06990, EC 5.3.3.4). Catalysed by muconolactone D-isomerase: catC (ACS15_1759).
Step 4: 2-Oxo-2,3-dihydrofuran-5-acetate <=> 3-Oxoadipate. 2-Oxo-2,3-dihydrofuran-5-acetate + H2O <=> 3-Oxoadipate (R02991, EC 3.1.1.24). Catalysed by 3-oxoadipate enol-lactonase: ACS15_0221, pcaD (ACS15_0918), ACS15_4879.

## Phosphate acetyltransferase-acetate kinase pathway, acetyl-CoA => acetate (module M00579, complete in this genome)
Step 1: Acetyl-CoA <=> Acetyl phosphate. Acetyl-CoA + Orthophosphate <=> CoA + Acetyl phosphate (R00230, EC 2.3.1.8). Catalysed by phosphate acetyltransferase: ACS15_4571.
Step 2: Acetyl phosphate <=> Acetate. ATP + Acetate <=> ADP + Acetyl phosphate (R00315, EC 2.7.2.1). Catalysed by acetate kinase: ackA (ACS15_4570).

## Catechol meta-cleavage, catechol => acetyl-CoA / 4-methylcatechol => propanoyl-CoA (module M00569, partly present)
Step 1: Catechol <=> 2-Hydroxymuconate semialdehyde. Reaction R00816. No gene is listed for this step.
Step 2: 2-Hydroxymuconate semialdehyde <=> 2-Hydroxymuconate. 2-Hydroxymuconate semialdehyde + NAD+ + H2O <=> 2-Hydroxymuconate + NADH + H+ (R02762, EC 1.2.1.85). Catalysed by aminomuconate-semialdehyde/2-hydroxymuconate-6-semialdehyde dehydrogenase: ACS15_4686.
Step 3: 2-Hydroxymuconate <=> gamma-Oxalocrotonate (R03966, EC 5.3.2.6). Catalysed by 4-oxalocrotonate tautomerase: dmpI (ACS15_2552), ACS15_5397.
Step 4: gamma-Oxalocrotonate <=> 2-Hydroxy-2,4-pentadienoate. gamma-Oxalocrotonate <=> 2-Hydroxy-2,4-pentadienoate + CO2 (R02602, EC 4.1.1.77). Catalysed by 2-oxo-3-hexenedioate decarboxylase: amnE (ACS15_4682).
Step 5: 2-Hydroxy-2,4-pentadienoate <=> 4-Hydroxy-2-oxopentanoate. 2-Hydroxy-2,4-pentadienoate + H2O <=> 4-Hydroxy-2-oxopentanoate (R02601, EC 4.2.1.80). Catalysed by 2-keto-4-pentenoate hydratase: amnF (ACS15_4685); 2-oxopent-4-enoate/cis-2-oxohex-4-enoate hydratase: dmpE (ACS15_4354).
Step 6: 4-Hydroxy-2-oxopentanoate <=> Pyruvate + Acetaldehyde. Acetaldehyde + Pyruvate <=> 4-Hydroxy-2-oxopentanoate (R00750, EC 4.1.3.39). Catalysed by 4-hydroxy 2-oxovalerate aldolase: ACS15_4683; 4-hydroxy-2-oxovalerate/4-hydroxy-2-oxohexanoate aldolase: ACS15_4356.
Step 7: Acetaldehyde <=> Acetyl-CoA. Acetaldehyde + CoA + NAD+ <=> Acetyl-CoA + NADH + H+ (R00228, EC 1.2.1.10). Catalysed by acetaldehyde dehydrogenase: ACS15_4684; acetaldehyde/propanal dehydrogenase: ACS15_4355.
Step 8: New starting compound: 4-Methylcatechol <=> 2-Hydroxy-5-methyl-cis,cis-muconic semialdehyde. Reaction R05295. No gene is listed for this step.
Step 9: 2-Hydroxy-5-methyl-cis,cis-muconic semialdehyde <=> 2-Hydroxy-5-methyl-cis,cis-muconate. 2-Hydroxy-5-methyl-cis,cis-muconic semialdehyde + NAD+ + H2O <=> 2-Hydroxy-5-methyl-cis,cis-muconate + NADH + H+ (R05353, EC 1.2.1.85). Catalysed by aminomuconate-semialdehyde/2-hydroxymuconate-6-semialdehyde dehydrogenase: ACS15_4686.
Step 10: 2-Hydroxy-5-methyl-cis,cis-muconate <=> 2-Oxo-5-methyl-cis-muconate (R05389, EC 5.3.2.6). Catalysed by 4-oxalocrotonate tautomerase: dmpI, ACS15_5397.
Step 11: 2-Oxo-5-methyl-cis-muconate <=> 2-Hydroxy-cis-hex-2,4-dienoate. 2-Oxo-5-methyl-cis-muconate <=> 2-Hydroxy-cis-hex-2,4-dienoate + CO2 (R05374, EC 4.1.1.77). Catalysed by 2-oxo-3-hexenedioate decarboxylase: amnE.
Step 12: 2-Hydroxy-cis-hex-2,4-dienoate <=> 4-Hydroxy-2-oxohexanoic acid. 2-Hydroxy-cis-hex-2,4-dienoate + H2O <=> 4-Hydroxy-2-oxohexanoic acid (R05864, EC 4.2.1.132). Catalysed by 2-oxopent-4-enoate/cis-2-oxohex-4-enoate hydratase: dmpE.
Step 13: 4-Hydroxy-2-oxohexanoic acid <=> Pyruvate + Propanal. Propanal + Pyruvate <=> 4-Hydroxy-2-oxohexanoic acid (R05298, EC 4.1.3.43). Catalysed by 4-hydroxy-2-oxovalerate/4-hydroxy-2-oxohexanoate aldolase: ACS15_4356.
Step 14: Propanal <=> Propanoyl-CoA. Propanal + NAD+ + CoA <=> Propanoyl-CoA + NADH + H+ (R09097, EC 1.2.1.87). Catalysed by acetaldehyde/propanal dehydrogenase: ACS15_4355.

## Reductive pentose phosphate cycle (Calvin cycle) (module M00165, partly present)
Step 1: CO2 + D-Ribulose 1,5-bisphosphate <=> 3-Phospho-D-glycerate. Reaction R00024. No gene is listed for this step.
Step 2: 3-Phospho-D-glycerate <=> 3-Phospho-D-glyceroyl phosphate. ATP + 3-Phospho-D-glycerate <=> ADP + 3-Phospho-D-glyceroyl phosphate (R01512, EC 2.7.2.3). Catalysed by phosphoglycerate kinase: ACS15_0609.
Step 3: 3-Phospho-D-glyceroyl phosphate <=> D-Glyceraldehyde 3-phosphate. D-Glyceraldehyde 3-phosphate + Orthophosphate + NAD+ <=> 3-Phospho-D-glyceroyl phosphate + NADH + H+ (R01061, EC 1.2.1.12). Catalysed by glyceraldehyde 3-phosphate dehydrogenase (phosphorylating): gap (ACS15_3031).
Step 4: D-Glyceraldehyde 3-phosphate <=> Glycerone phosphate (R01015, EC 5.3.1.1). Catalysed by triosephosphate isomerase (TIM): tpiA (ACS15_1099).
Step 5: D-Glyceraldehyde 3-phosphate + Glycerone phosphate <=> D-Fructose 1,6-bisphosphate. D-Fructose 1,6-bisphosphate <=> Glycerone phosphate + D-Glyceraldehyde 3-phosphate (R01068, EC 4.1.2.13). Catalysed by fructose-bisphosphate aldolase, class II: fba (ACS15_0611).
Step 6: D-Fructose 1,6-bisphosphate <=> D-Fructose 6-phosphate. D-Fructose 1,6-bisphosphate + H2O <=> D-Fructose 6-phosphate + Orthophosphate (R00762, EC 3.1.3.11). Catalysed by fructose-1,6-bisphosphatase I: ACS15_1047.
Step 7: D-Fructose 6-phosphate + D-Glyceraldehyde 3-phosphate <=> D-Erythrose 4-phosphate + D-Xylulose 5-phosphate. Reaction R01067 (tkt), as in step 1 of module M00007.
Step 8: D-Erythrose 4-phosphate + Glycerone phosphate <=> Sedoheptulose 1,7-bisphosphate. Sedoheptulose 1,7-bisphosphate <=> Glycerone phosphate + D-Erythrose 4-phosphate (R01829, EC 4.1.2.13). Catalysed by fructose-bisphosphate aldolase, class II: fba.
Step 9: From the product of step 7: D-Erythrose 4-phosphate + D-Fructose 6-phosphate <=> Sedoheptulose 7-phosphate + D-Glyceraldehyde 3-phosphate. Reaction R08575 (tal), as in step 2 of module M00007.
Step 10: From the product of step 8: Sedoheptulose 1,7-bisphosphate <=> Sedoheptulose 7-phosphate. Reaction R01845. No gene is listed for this step.
Step 11: Sedoheptulose 7-phosphate + D-Glyceraldehyde 3-phosphate <=> D-Ribose 5-phosphate + D-Xylulose 5-phosphate. Reaction R01641 (tkt), as in step 3 of module M00007.
Step 12: D-Ribose 5-phosphate <=> D-Ribulose 5-phosphate. Reaction R01056 (rpiA), as in step 5 of module M00007.
Step 13: From the product of step 11: D-Xylulose 5-phosphate <=> D-Ribulose 5-phosphate. Reaction R01529 (rpe), as in step 4 of module M00007.
Step 14: D-Ribulose 5-phosphate <=> D-Ribulose 1,5-bisphosphate. Reaction R01523. No gene is listed for this step.

## Pentose phosphate pathway (Pentose phosphate cycle) (module M00004, partly present)
Step 1: beta-D-Glucose 6-phosphate <=> D-Glucono-1,5-lactone 6-phosphate. Reaction R02736 (zwf), as in step 1 of module M00008. Alternatively: beta-D-Glucose 6-phosphate + NAD+ <=> D-Glucono-1,5-lactone 6-phosphate + NADH + H+ (R10907, EC 1.1.1.363). Catalysed by glucose-6-phosphate 1-dehydrogenase: zwf.
Step 2: D-Glucono-1,5-lactone 6-phosphate <=> 6-Phospho-D-gluconate. Reaction R02035 (pgl, ACS15_3848), as in step 2 of module M00008.
Step 3: 6-Phospho-D-gluconate <=> D-Ribulose 5-phosphate. Reaction R01528 or R10221. No gene is listed for this step.
Step 4: D-Ribulose 5-phosphate <=> D-Xylulose 5-phosphate. Reaction R01529 (rpe), as in step 4 of module M00007.
Step 5: From the product of step 3: D-Ribulose 5-phosphate <=> D-Ribose 5-phosphate. Reaction R01056 (rpiA), as in step 5 of module M00007.
Step 6: D-Ribose 5-phosphate + D-Xylulose 5-phosphate <=> Sedoheptulose 7-phosphate + D-Glyceraldehyde 3-phosphate. Reaction R01641 (tkt), as in step 3 of module M00007.
Step 7: Sedoheptulose 7-phosphate + D-Glyceraldehyde 3-phosphate <=> D-Erythrose 4-phosphate + D-Fructose 6-phosphate. Reaction R08575 (tal), as in step 2 of module M00007.
Step 8: D-Erythrose 4-phosphate + D-Xylulose 5-phosphate <=> D-Fructose 6-phosphate + D-Glyceraldehyde 3-phosphate. Reaction R01067 (tkt), as in step 1 of module M00007.
Step 9: D-Fructose 6-phosphate <=> alpha-D-Glucose 6-phosphate. alpha-D-Glucose 6-phosphate <=> D-Fructose 6-phosphate (R13199, EC 5.3.1.9). Catalysed by glucose-6-phosphate isomerase: ACS15_1630.
Step 10: alpha-D-Glucose 6-phosphate <=> beta-D-Glucose 6-phosphate (R02739, EC 5.3.1.9). Catalysed by glucose-6-phosphate isomerase: ACS15_1630.

## Reductive citrate cycle (Arnon-Buchanan cycle) (module M00173, partly present)
Step 1: Acetyl-CoA <=> Pyruvate. Reaction R01196 or R10866. No gene is listed for this step.
Step 2: Pyruvate <=> Phosphoenolpyruvate. ATP + Pyruvate + H2O <=> AMP + Phosphoenolpyruvate + Orthophosphate (R00199, EC 2.7.9.2). Catalysed by pyruvate, water dikinase: ppsA (ACS15_1930).
Step 3: Phosphoenolpyruvate <=> Oxaloacetate. Orthophosphate + Oxaloacetate <=> H2O + Phosphoenolpyruvate + CO2 (R00345, EC 4.1.1.31). Catalysed by phosphoenolpyruvate carboxylase: ACS15_2600.
Step 4: Oxaloacetate <=> (S)-Malate. Reaction R00342 (mdh), as in step 8 of module M00982.
Step 5: (S)-Malate <=> Fumarate. Reaction R01082 (ACS15_1219, fumC), as in step 7 of module M00982.
Step 6: Fumarate <=> Succinate. Reaction R02164 (sdhA, ACS15_1175, sdhC, sdhD), as in step 6 of module M00982.
Step 7: Succinate <=> Succinyl-CoA. ATP + Succinate + CoA <=> ADP + Orthophosphate + Succinyl-CoA (R00405, EC 6.2.1.5). Catalysed by succinyl-CoA synthetase alpha subunit: sucD (ACS15_0591); succinyl-CoA synthetase beta subunit: sucC (ACS15_0590).
Step 8: Succinyl-CoA <=> 2-Oxoglutarate. Reaction R01197. No gene is listed for this step.
Step 9: 2-Oxoglutarate <=> Isocitrate. Isocitrate + NADP+ <=> 2-Oxoglutarate + CO2 + NADPH + H+ (R00267, EC 1.1.1.42). Catalysed by isocitrate dehydrogenase: icd (ACS15_2773).
Step 10: Isocitrate <=> cis-Aconitate. Isocitrate <=> cis-Aconitate + H2O (R01900, EC 4.2.1.3). Catalysed by aconitate hydratase 2 / 2-methylisocitrate dehydratase: acnB; aconitate hydratase A / 2-methylisocitrate dehydratase: acnA.
Step 11: cis-Aconitate <=> Citrate. Citrate <=> cis-Aconitate + H2O (R01325, EC 4.2.1.3). Catalysed by aconitate hydratase 2 / 2-methylisocitrate dehydratase: acnB; aconitate hydratase A / 2-methylisocitrate dehydratase: acnA.
Step 12: Citrate <=> (3S)-Citryl-CoA. Reaction R01322. No gene is listed for this step.
Step 13: (3S)-Citryl-CoA <=> Oxaloacetate + Acetyl-CoA. Reaction R00354. No gene is listed for this step.

## Phenylacetate degradation, phenylaxetate => acetyl-CoA/succinyl-CoA (module M00878, partly present)
Step 1: Phenylacetic acid <=> Phenylacetyl-CoA. ATP + Phenylacetic acid + CoA <=> AMP + Diphosphate + Phenylacetyl-CoA (R02539, EC 6.2.1.30). Catalysed by phenylacetate-CoA ligase: paaF (ACS15_3182).
Step 2: Phenylacetyl-CoA <=> 2-(1,2-Epoxy-1,2-dihydrophenyl)acetyl-CoA. Phenylacetyl-CoA + Oxygen + NADPH + H+ <=> 2-(1,2-Epoxy-1,2-dihydrophenyl)acetyl-CoA + H2O + NADP+ (R09838, EC 1.14.13.149). Catalysed by ring-1,2-phenylacetyl-CoA epoxidase subunit PaaA: ACS15_4885; ring-1,2-phenylacetyl-CoA epoxidase subunit PaaB: ACS15_4884; ring-1,2-phenylacetyl-CoA epoxidase subunit PaaC: ACS15_4883; ring-1,2-phenylacetyl-CoA epoxidase subunit PaaD: paaJ (ACS15_4882); ring-1,2-phenylacetyl-CoA epoxidase subunit PaaE: ACS15_4881.
Step 3: 2-(1,2-Epoxy-1,2-dihydrophenyl)acetyl-CoA <=> 2-Oxepin-2(3H)-ylideneacetyl-CoA (R09837, EC 5.3.3.18). Catalysed by 2-(1,2-epoxy-1,2-dihydrophenyl)acetyl-CoA isomerase: paaB (ACS15_3180).
Step 4: 2-Oxepin-2(3H)-ylideneacetyl-CoA <=> 3-Oxo-5,6-dehydrosuberyl-CoA semialdehyde. Reaction R09836. No gene is listed for this step.
Step 5: 3-Oxo-5,6-dehydrosuberyl-CoA semialdehyde <=> 3-Oxo-5,6-dehydrosuberyl-CoA. Reaction R09820. No gene is listed for this step.
Step 6: 3-Oxo-5,6-dehydrosuberyl-CoA <=> 5-Carboxy-2-pentenoyl-CoA. 3-Oxo-5,6-dehydrosuberyl-CoA + CoA <=> 5-Carboxy-2-pentenoyl-CoA + Acetyl-CoA (R09839, EC 2.3.1.223). Catalysed by 2-(1,2-epoxy-1,2-dihydrophenyl)acetyl-CoA isomerase: paaB.
Step 7: 5-Carboxy-2-pentenoyl-CoA <=> (3S)-3-Hydroxyadipyl-CoA. 5-Carboxy-2-pentenoyl-CoA + H2O <=> (3S)-3-Hydroxyadipyl-CoA (R06942, EC 4.2.1.17). Catalysed by enoyl-CoA hydratase: ACS15_3179; 3-hydroxyacyl-CoA dehydrogenase / enoyl-CoA hydratase / 3-hydroxybutyryl-CoA epimerase: ACS15_5402.
Step 8: (3S)-3-Hydroxyadipyl-CoA <=> 3-Oxoadipyl-CoA. (3S)-3-Hydroxyadipyl-CoA + NAD+ <=> 3-Oxoadipyl-CoA + NADH + H+ (R06941, EC 1.1.1.157, 1.1.1.35). Catalysed by 3-hydroxybutyryl-CoA dehydrogenase: ACS15_0148, ACS15_1152; 3-hydroxyacyl-CoA dehydrogenase / enoyl-CoA hydratase / 3-hydroxybutyryl-CoA epimerase: ACS15_5402.
Step 9: 3-Oxoadipyl-CoA <=> Succinyl-CoA. Succinyl-CoA + Acetyl-CoA <=> CoA + 3-Oxoadipyl-CoA (R00829, EC 2.3.1.16, 2.3.1.174). Catalysed by acetyl-CoA acyltransferase: ACS15_0471, ACS15_1344, ACS15_1672, ACS15_4372, ACS15_4378; 3-oxoadipyl-CoA thiolase: pcaF (ACS15_0916).

## Formaldehyde assimilation, serine pathway (module M00346, partly present)
Step 1: Glycine <=> L-Serine. 5,10-Methylenetetrahydrofolate + Glycine + H2O <=> Tetrahydrofolate + L-Serine (R00945, EC 2.1.2.1). Catalysed by glycine hydroxymethyltransferase: ACS15_0832.
Step 2: L-Serine <=> Hydroxypyruvate. Reaction R00588. No gene is listed for this step.
Step 3: Hydroxypyruvate <=> D-Glycerate. D-Glycerate + NAD+ <=> Hydroxypyruvate + NADH + H+ (R01388, EC 1.1.1.81). Catalysed by glyoxylate/hydroxypyruvate/2-ketogluconate reductase: ACS15_2366; glyoxylate/hydroxypyruvate reductase: ACS15_0181, ACS15_4111.
Step 4: D-Glycerate <=> 2-Phospho-D-glycerate. D-Glycerate + ATP <=> 2-Phospho-D-glycerate + ADP (R08572, EC 2.7.1.165). Catalysed by glycerate 2-kinase: ACS15_3989.
Step 5: 2-Phospho-D-glycerate <=> Phosphoenolpyruvate. 2-Phospho-D-glycerate <=> Phosphoenolpyruvate + H2O (R00658, EC 4.2.1.11). Catalysed by enolase 1/2/3: ACS15_1890, ACS15_2272.
Step 6: Phosphoenolpyruvate <=> Oxaloacetate. Reaction R00345 (ACS15_2600), as in step 3 of module M00173.
Step 7: Oxaloacetate <=> (S)-Malate. Reaction R00342 (mdh), as in step 8 of module M00982.
Step 8: (S)-Malate <=> L-Malyl-CoA. Reaction R01256. No gene is listed for this step.
Step 9: L-Malyl-CoA <=> Glyoxylate. Reaction R00473. No gene is listed for this step.
Step 10: Glyoxylate <=> Glycine. Reaction R00588. No gene is listed for this step.

## Assimilatory sulfate reduction, sulfate => H2S (module M00176, partly present)
Step 1: Sulfate <=> Adenylyl sulfate. ATP + Sulfate <=> Diphosphate + Adenylyl sulfate (R00529, EC 2.7.7.4). Catalysed by bifunctional enzyme CysN/CysC: ACS15_4345; sulfate adenylyltransferase subunit 1: cysN (ACS15_2665); sulfate adenylyltransferase subunit 2: ACS15_2666, cysD (ACS15_4344).
Step 2: Adenylyl sulfate <=> 3'-Phosphoadenylyl sulfate. ATP + Adenylyl sulfate <=> ADP + 3'-Phosphoadenylyl sulfate (R00509, EC 2.7.1.25). Catalysed by adenylylsulfate kinase: ACS15_4062; bifunctional enzyme CysN/CysC: ACS15_4345.
Step 3: 3'-Phosphoadenylyl sulfate <=> Sulfite. Thioredoxin + 3'-Phosphoadenylyl sulfate <=> Thioredoxin disulfide + Sulfite + Adenosine 3',5'-bisphosphate (R02021, EC 1.8.4.8). Catalysed by phosphoadenosine phosphosulfate reductase: ACS15_2667.
Step 4: Sulfite <=> Hydrogen sulfide. Hydrogen sulfide + 3 NADP+ + 3 H2O <=> Sulfite + 3 NADPH + 3 H+ (R00858, EC 1.8.1.2). Catalysed by sulfite reductase (NADPH) hemoprotein beta-component: ACS15_2669.

## Assimilatory nitrate reduction, nitrate => ammonia (module M00531, partly present)
Step 1: Nitrate <=> Nitrite. Nitrite + Acceptor + H2O <=> Nitrate + Reduced acceptor (R00798, EC 1.7.99.-). Catalysed by assimilatory nitrate reductase catalytic subunit: ACS15_4071.
Step 2: Nitrite <=> Ammonia. Ammonia + 3 NAD+ + 2 H2O <=> Nitrite + 3 NADH + 3 H+ (R00787, EC 1.7.1.15, 1.7.1.4). Catalysed by nitrite reductase (NADH) large subunit: nirB (ACS15_4068); nitrite reductase (NADH) small subunit: nirD (ACS15_4069); nitrite reductase [NAD(P)H] large subunit: ACS15_4070. Alternatively: Ammonia + 3 NADP+ + 2 H2O <=> Nitrite + 3 NADPH + 3 H+ (R00789, EC 1.7.1.4). Catalysed by nitrite reductase [NAD(P)H] large subunit: ACS15_4070.

## Dimethylsulfoniopropionate (DMSP) degradation, demethylation pathway, DMSP => methanethiol (module M00990, partly present)
Step 1: S,S-Dimethyl-beta-propiothetin <=> 3-(Methylthio)propanoate. Reaction R10333. No gene is listed for this step.
Step 2: 3-(Methylthio)propanoate <=> 3-(Methylthio)propanoyl-CoA. ATP + 3-(Methylthio)propanoate + CoA <=> AMP + Diphosphate + 3-(Methylthio)propanoyl-CoA (R10820, EC 6.2.1.44). Catalysed by 3-(methylthio)propionyl---CoA ligase: ACS15_0037, ACS15_1659.
Step 3: 3-(Methylthio)propanoyl-CoA <=> 3-(Methylthio)acryloyl-CoA. 3-(Methylthio)propanoyl-CoA + Acceptor <=> 3-(Methylthio)acryloyl-CoA + Reduced acceptor (R11130, EC 1.3.99.41). Catalysed by 3-(methylsulfanyl)propanoyl-CoA dehydrogenase: ACS15_0469, ACS15_1354, ACS15_2482.
Step 4: 3-(Methylthio)acryloyl-CoA <=> Methanethiol + Acetaldehyde. Reaction R10936. No gene is listed for this step.

## Further reactions
- Acetyl-CoA <=> Malonyl-CoA. ATP + Acetyl-CoA + HCO3- <=> ADP + Orthophosphate + Malonyl-CoA (R00742, EC 6.4.1.2). Catalysed by acetyl-CoA carboxylase, biotin carboxylase subunit: accC (ACS15_3069); acetyl-CoA carboxylase carboxyl transferase subunit alpha: accA (ACS15_2230); acetyl-CoA carboxylase carboxyl transferase subunit beta: accD (ACS15_1190); acetyl-CoA carboxylase biotin carboxyl carrier protein: accB (ACS15_3068).
- 3-Hydroxypropionyl-CoA <=> Propenoyl-CoA. 3-Hydroxypropionyl-CoA <=> Propenoyl-CoA + H2O (R03045, EC 4.2.1.17). Catalysed by enoyl-CoA hydratase: ACS15_3179; 3-hydroxyacyl-CoA dehydrogenase / enoyl-CoA hydratase / 3-hydroxybutyryl-CoA epimerase: ACS15_5402.
- Propenoyl-CoA <=> Propanoyl-CoA. Propanoyl-CoA + NADP+ <=> Propenoyl-CoA + NADPH + H+ (R00919, EC 1.3.1.-). Catalysed by acrylyl-CoA reductase (NADPH): ACS15_3197.
- Crotonoyl-CoA <=> (S)-3-Hydroxybutanoyl-CoA. (S)-3-Hydroxybutanoyl-CoA <=> Crotonoyl-CoA + H2O (R03026, EC 4.2.1.17). Catalysed by enoyl-CoA hydratase: ACS15_3179; 3-hydroxyacyl-CoA dehydrogenase / enoyl-CoA hydratase / 3-hydroxybutyryl-CoA epimerase: ACS15_5402.
- (S)-3-Hydroxybutanoyl-CoA <=> Acetoacetyl-CoA. (S)-3-Hydroxybutanoyl-CoA + NAD+ <=> Acetoacetyl-CoA + NADH + H+ (R01975, EC 1.1.1.35). Catalysed by 3-hydroxyacyl-CoA dehydrogenase / enoyl-CoA hydratase / 3-hydroxybutyryl-CoA epimerase: ACS15_5402; 3-hydroxyacyl-CoA dehydrogenase: ACS15_0470, ACS15_1670.
- Acetoacetyl-CoA <=> Acetyl-CoA. 2 Acetyl-CoA <=> CoA + Acetoacetyl-CoA (R00238, EC 2.3.1.16, 2.3.1.9). Catalysed by acetyl-CoA C-acetyltransferase: ACS15_0195, ACS15_0550, ACS15_1570, bktB (ACS15_1577), thlA (ACS15_4792), ACS15_5401; acetyl-CoA acyltransferase: ACS15_0471, ACS15_1344, ACS15_1672, ACS15_4372, ACS15_4378.
- Acetoacetyl-CoA <=> (R)-3-Hydroxybutanoyl-CoA. (R)-3-Hydroxybutanoyl-CoA + NADP+ <=> Acetoacetyl-CoA + NADPH + H+ (R01977, EC 1.1.1.36). Catalysed by acetoacetyl-CoA reductase: phbB-1 (ACS15_1571).
- Oxaloacetate + Acetyl-CoA <=> Citrate. Citrate + CoA <=> Acetyl-CoA + H2O + Oxaloacetate (R00351, EC 2.3.3.1, 2.3.3.5). Catalysed by citrate synthase: gltA (ACS15_1177), ACS15_3673; 2-methylcitrate synthase: ACS15_5553.
- Isocitrate <=> Oxalosuccinate. Isocitrate + NADP+ <=> Oxalosuccinate + NADPH + H+ (R01899, EC 1.1.1.42). Catalysed by isocitrate dehydrogenase: icd.
- Oxalosuccinate <=> 2-Oxoglutarate. Oxalosuccinate <=> 2-Oxoglutarate + CO2 (R00268, EC 1.1.1.42). Catalysed by isocitrate dehydrogenase: icd.
